Nostoc-punctiforme (paromita98/RECONSTRUCTION-OF-GENOME-SCALE-METABOLIC-MODEL): gamma-linolenate biosynthesis II (animals)
Organism: Nostoc punctiforme
33 reactions and 1 gene.

1. Butanoate:CoA ligase (AMP-forming) (rxn00873_c0), EC 6.2.1.3
   ATP + CoA + Butyrate → PPi + H+ + AMP + Butyryl-CoA  (cytosol)
   Genes: NC_010628_1_2510864_2509407
   KEGG R01176; MetaNetX MNXR106852

2. Palmitate:CoA ligase (AMP-forming) (rxn00947_c0), EC 6.2.1.3
   ATP + CoA + Palmitate → PPi + H+ + AMP + Palmitoyl-CoA  (cytosol)
   Genes: NC_010628_1_2510864_2509407
   KEGG R01280; MetaNetX MNXR99153

3. FACOAL140(ISO) (rxn05247_c0), EC 6.2.1.3
   ATP + CoA + fa1 → PPi + AMP + fa1coa  (cytosol)
   Genes: NC_010628_1_2510864_2509407

4. FACOAL150(anteiso) (rxn05248_c0), EC 6.2.1.3
   ATP + CoA + fa4 → PPi + AMP + fa4coa  (cytosol)
   Genes: NC_010628_1_2510864_2509407

5. FACOAL150(ISO) (rxn05249_c0), EC 6.2.1.3
   ATP + CoA + fa3 → PPi + AMP + fa3coa  (cytosol)
   Genes: NC_010628_1_2510864_2509407

6. FACOAL160(ISO) (rxn05250_c0), EC 6.2.1.3
   ATP + CoA + fa6 → PPi + AMP + fa6coa  (cytosol)
   Genes: NC_010628_1_2510864_2509407

7. FACOAL170(anteiso) (rxn05251_c0), EC 6.2.1.3
   ATP + CoA + fa12 → PPi + AMP + fa12coa  (cytosol)
   Genes: NC_010628_1_2510864_2509407

8. FACOAL170(ISO) (rxn05252_c0), EC 6.2.1.3
   ATP + CoA + fa11 → PPi + AMP + fa11coa  (cytosol)
   Genes: NC_010628_1_2510864_2509407

9. acyl-coenzyme A ligase (rxn05736_c0), EC 6.2.1.3
   ATP + CoA + Myristic acid → PPi + H+ + AMP + Myristoyl-CoA  (cytosol)
   Genes: NC_010628_1_2510864_2509407

10. fatty-acid-CoA ligase (decanoate transport via vectoral Co-A coupling) (rxn08448_c0), EC 6.2.1.3
   ATP [cytosol] + CoA [cytosol] + H+ [extracellular space] + Decanoate [extracellular space] → PPi [cytosol] + 2 H+ [cytosol] + AMP [cytosol] + Decanoyl-CoA [cytosol]
   Genes: NC_010628_1_2510864_2509407

11. fatty-acid-CoA ligase (dodecanoate transport via vectoral Co-A coupling) (rxn08449_c0), EC 6.2.1.3
   ATP [cytosol] + CoA [cytosol] + H+ [extracellular space] + ddca [extracellular space] → PPi [cytosol] + 2 H+ [cytosol] + AMP [cytosol] + Lauroyl-CoA [cytosol]
   Genes: NC_010628_1_2510864_2509407

12. fatty-acid-CoA ligase (tetradecanoate transport via vectoral Co-A coupling) (rxn08450_c0), EC 6.2.1.3
   ATP [cytosol] + CoA [cytosol] + H+ [extracellular space] + Myristic acid [extracellular space] → PPi [cytosol] + 2 H+ [cytosol] + AMP [cytosol] + Myristoyl-CoA [cytosol]
   Genes: NC_010628_1_2510864_2509407

13. fatty-acid-CoA ligase (tetradecenoate transport via vectoral Co-A coupling) (rxn08451_c0), EC 6.2.1.3
   ATP [cytosol] + CoA [cytosol] + H+ [extracellular space] + tetradecenoate [extracellular space] → PPi [cytosol] + H+ [cytosol] + AMP [cytosol] + Tetradecenoyl-CoA [cytosol]
   Genes: NC_010628_1_2510864_2509407

14. fatty-acid-CoA ligase (hexadecanoate transport via vectoral Co-A coupling) (rxn08452_c0), EC 6.2.1.3
   ATP [cytosol] + CoA [cytosol] + H+ [extracellular space] + Palmitate [extracellular space] → PPi [cytosol] + 2 H+ [cytosol] + AMP [cytosol] + Palmitoyl-CoA [cytosol]
   Genes: NC_010628_1_2510864_2509407

15. fatty-acid-CoA ligase (hexadecenoate transport via vectoral Co-A coupling) (rxn08453_c0), EC 6.2.1.3
   ATP [cytosol] + CoA [cytosol] + H+ [extracellular space] + hexadecenoate [extracellular space] → PPi [cytosol] + H+ [cytosol] + AMP [cytosol] + Hexadecenoyl-CoA [cytosol]
   Genes: NC_010628_1_2510864_2509407

16. fatty-acid-CoA ligase (octadecanoate transport via vectoral Co-A coupling) (rxn08454_c0), EC 6.2.1.3
   ATP [cytosol] + CoA [cytosol] + H+ [extracellular space] + ocdca [extracellular space] → PPi [cytosol] + 2 H+ [cytosol] + AMP [cytosol] + strcoa [cytosol]
   Genes: NC_010628_1_2510864_2509407

17. fatty-acid-CoA ligase (octadecenoate transport via vectoral Co-A coupling) (rxn08455_c0), EC 6.2.1.3
   ATP [cytosol] + CoA [cytosol] + H+ [extracellular space] + octadecenoate [extracellular space] → PPi [cytosol] + H+ [cytosol] + AMP [cytosol] + Octadecenoyl-CoA [cytosol]
   Genes: NC_010628_1_2510864_2509407

18. fatty-acid-CoA ligase (hexanoate transport via vectoral Co-A coupling) (rxn08456_c0), EC 6.2.1.3
   ATP [cytosol] + CoA [cytosol] + H+ [extracellular space] + Hexanoate [extracellular space] → PPi [cytosol] + 2 H+ [cytosol] + AMP [cytosol] + Hexanoyl-CoA [cytosol]
   Genes: NC_010628_1_2510864_2509407

19. fatty-acid-CoA ligase (octanoate transport via vectoral Co-A coupling) (rxn08457_c0), EC 6.2.1.3
   ATP [cytosol] + CoA [cytosol] + H+ [extracellular space] + octanoate [extracellular space] → PPi [cytosol] + 2 H+ [cytosol] + AMP [cytosol] + Octanoyl-CoA [cytosol]
   Genes: NC_010628_1_2510864_2509407

20. octanoyl-CoA ligase (rxn09444_c0), EC 6.2.1.3
   ATP + CoA + octanoate → PPi + H+ + AMP + Octanoyl-CoA  (cytosol)
   Genes: NC_010628_1_2510864_2509407
   MetaNetX MNXR99205

21. fatty-acid--CoA ligase (octadecynoate) (rxn09447_c0), EC 6.2.1.3
   ATP + CoA + octadecynoate → PPi + AMP + Octadecynoyl-CoA  (cytosol)
   Genes: NC_010628_1_2510864_2509407

22. acyl-coenzyme A ligase (rxn09449_c0), EC 6.2.1.3
   ATP + CoA + ocdca → PPi + H+ + AMP + strcoa  (cytosol)
   Genes: NC_010628_1_2510864_2509407
   MetaNetX MNXR99164

23. acyl-coenzyme A ligase (rxn09452_c0), EC 6.2.1.3
   ATP + CoA + ddca → PPi + H+ + AMP + Lauroyl-CoA  (cytosol)
   Genes: NC_010628_1_2510864_2509407
   MetaNetX MNXR120051

24. fatty-acid--CoA ligase (decanoate), peroxisomal (rxn09453_c0), EC 6.2.1.3
   ATP + CoA + Decanoate → PPi + H+ + AMP + Decanoyl-CoA  (cytosol)
   Genes: NC_010628_1_2510864_2509407
   MetaNetX MNXR118203

25. fatty-acid--CoA ligase (Iso-C16:1) (rxn10019_c0), EC 6.2.1.3
   ATP + CoA + Fatty acid (Iso-C16:1) ⇌ PPi + H+ + AMP + Iso-C16:1 CoA  (cytosol)
   Genes: NC_010628_1_2510864_2509407

26. fatty-acid--CoA ligase (anteiso-C17:1) (rxn10020_c0), EC 6.2.1.3
   ATP + CoA + Fatty acid (Anteiso-C17:1) ⇌ PPi + H+ + AMP + Anteiso-C17:1 CoA  (cytosol)
   Genes: NC_010628_1_2510864_2509407

27. fatty-acid--CoA ligase (Iso-C17:1) (rxn10021_c0), EC 6.2.1.3
   ATP + CoA + Fatty acid (Iso-C17:1) ⇌ PPi + H+ + AMP + Iso-C17:1 CoA  (cytosol)
   Genes: NC_010628_1_2510864_2509407

28. fatty-acid--CoA ligase (Iso-C14:0) (rxn10404_c0), EC 6.2.1.3
   ATP + CoA + fa1 → PPi + AMP + Iso-C14:0 CoA  (cytosol)
   Genes: NC_010628_1_2510864_2509407

29. fatty-acid--CoA ligase (anteiso-C15:0) (rxn10405_c0), EC 6.2.1.3
   ATP + CoA + fa4 → PPi + AMP + Anteiso-C15:0 CoA  (cytosol)
   Genes: NC_010628_1_2510864_2509407

30. fatty-acid--CoA ligase (Iso-C15:0) (rxn10406_c0), EC 6.2.1.3
   ATP + CoA + fa3 → PPi + AMP + Iso-C15:0 CoA  (cytosol)
   Genes: NC_010628_1_2510864_2509407

31. fatty-acid--CoA ligase (Iso-C16:0) (rxn10407_c0), EC 6.2.1.3
   ATP + CoA + fa6 → PPi + AMP + Iso-C16:0 CoA  (cytosol)
   Genes: NC_010628_1_2510864_2509407

32. fatty-acid--CoA ligase (Iso-C17:0) (rxn10409_c0), EC 6.2.1.3
   ATP + CoA + fa11 → PPi + AMP + Iso-C17:0 CoA  (cytosol)
   Genes: NC_010628_1_2510864_2509407

33. acyl coa transferase (c18:1(c9)) (rxn12282_c0), EC 6.2.1.3
   ATP + CoA + Oleate → PPi + H+ + AMP + cis-octadec-9-enoyl-coa  (cytosol)
   Genes: NC_010628_1_2510864_2509407
   MetaNetX MNXR122919